# Metabolic pathways - Planococcus antarcticus (part 3 of 7)
KEGG pathway pana01100
Organism: Planococcus antarcticus (Prokaryotes > Bacteria > Bacilli > Planococcus)
Genes are placed on KEGG's reference pathway by orthology. The organism may not use every step.

[Guanine ribonucleotide biosynthesis, IMP => GDP,GTP (module M00050, complete in this genome)]
Step 3: GMP <=> GDP. ATP + GMP <=> ADP + GDP (R00332, EC 2.7.4.8). Catalysed by guanylate kinase: BBH88_09390.
Step 4: GDP <=> GTP. ATP + GDP <=> ADP + GTP (R00330, EC 2.7.4.6). Catalysed by nucleoside-diphosphate kinase: BBH88_10265.

[Pyrimidine ribonucleotide biosynthesis, UMP => UDP/UTP,CDP/CTP (module M00052, complete in this genome)]
Step 1: UMP <=> UDP. ATP + UMP <=> ADP + UDP (R00158, EC 2.7.4.22). Catalysed by uridylate kinase: BBH88_09625.
Step 2: UDP <=> UTP. ATP + UDP <=> ADP + UTP (R00156, EC 2.7.4.6). Catalysed by nucleoside-diphosphate kinase: BBH88_10265.
Step 3: UTP <=> CTP. ATP + UTP + Ammonia <=> ADP + Orthophosphate + CTP (R00571, EC 6.3.4.2). Catalysed by CTP synthase: BBH88_06825. Alternatively: ATP + UTP + L-Glutamine + H2O <=> ADP + Orthophosphate + CTP + L-Glutamate (R00573, EC 6.3.4.2). Catalysed by CTP synthase: BBH88_06825.
Step 4: CTP <=> CDP. ATP + CDP <=> ADP + CTP (R00570, EC 2.7.4.6). Catalysed by nucleoside-diphosphate kinase: BBH88_10265.

[Pantothenate biosynthesis, valine/L-aspartate => pantothenate (module M00119, complete in this genome)]
Step 1: L-Valine <=> 3-Methyl-2-oxobutanoic acid. Reaction R01214 (BBH88_02435, BBH88_03505), as in step 5 of module M00019.
Step 2: 3-Methyl-2-oxobutanoic acid <=> 2-Dehydropantoate. 5,10-Methylenetetrahydrofolate + 3-Methyl-2-oxobutanoic acid + H2O <=> Tetrahydrofolate + 2-Dehydropantoate (R01226, EC 2.1.2.11). Catalysed by 3-methyl-2-oxobutanoate hydroxymethyltransferase: BBH88_03775.
Step 3: 2-Dehydropantoate <=> (R)-Pantoate. (R)-Pantoate + NADP+ <=> 2-Dehydropantoate + NADPH + H+ (R02472, EC 1.1.1.169). Catalysed by 2-dehydropantoate 2-reductase: BBH88_01055, BBH88_09170, BBH88_16815.
Step 4: New starting compound: L-Aspartate <=> beta-Alanine. L-Aspartate <=> beta-Alanine + CO2 (R00489, EC 4.1.1.11). Catalysed by aspartate 1-decarboxylase: BBH88_10385.
Step 5: (R)-Pantoate + beta-Alanine <=> Pantothenate. ATP + (R)-Pantoate + beta-Alanine <=> AMP + Diphosphate + Pantothenate (R02473, EC 6.3.2.1). Catalysed by pantoate--beta-alanine ligase: BBH88_10380.

[Coenzyme A biosynthesis, pantothenate => CoA (module M00120, complete in this genome)]
Step 1: Pantothenate <=> D-4'-Phosphopantothenate. ATP + Pantothenate <=> ADP + D-4'-Phosphopantothenate (R03018, EC 2.7.1.33). Catalysed by type III pantothenate kinase: BBH88_02730; type II pantothenate kinase: BBH88_01390.
Step 2: D-4'-Phosphopantothenate <=> (R)-4'-Phosphopantothenoyl-L-cysteine. CTP + D-4'-Phosphopantothenate + L-Cysteine <=> CMP + Diphosphate + (R)-4'-Phosphopantothenoyl-L-cysteine (R04231, EC 6.3.2.5). Catalysed by phosphopantothenoylcysteine decarboxylase / phosphopantothenate---cysteine ligase: BBH88_09400.
Step 3: (R)-4'-Phosphopantothenoyl-L-cysteine <=> Pantetheine 4'-phosphate. (R)-4'-Phosphopantothenoyl-L-cysteine <=> Pantetheine 4'-phosphate + CO2 (R03269, EC 4.1.1.36). Catalysed by phosphopantothenoylcysteine decarboxylase / phosphopantothenate---cysteine ligase: BBH88_09400.
Step 4: Pantetheine 4'-phosphate <=> Dephospho-CoA. ATP + Pantetheine 4'-phosphate <=> Diphosphate + Dephospho-CoA (R03035, EC 2.7.7.3). Catalysed by pantetheine-phosphate adenylyltransferase: BBH88_09125.
Step 5: Dephospho-CoA <=> CoA. ATP + Dephospho-CoA <=> ADP + CoA (R00130, EC 2.7.1.24). Catalysed by dephospho-CoA kinase: BBH88_14295.

[Molybdenum cofactor biosynthesis, GTP => molybdenum cofactor (module M00880, complete in this genome)]
Step 1: GTP <=> (8S)-3',8-Cyclo-7,8-dihydroguanosine 5'-triphosphate. GTP + S-Adenosyl-L-methionine + Reduced acceptor <=> (8S)-3',8-Cyclo-7,8-dihydroguanosine 5'-triphosphate + 5'-Deoxyadenosine + L-Methionine + Acceptor (R09394, EC 4.1.99.22). Catalysed by GTP 3',8-cyclase: BBH88_10035, BBH88_11775.
Step 2: (8S)-3',8-Cyclo-7,8-dihydroguanosine 5'-triphosphate <=> Precursor Z. (8S)-3',8-Cyclo-7,8-dihydroguanosine 5'-triphosphate + H2O <=> Precursor Z + Diphosphate (R11372, EC 4.6.1.17). Catalysed by cyclic pyranopterin monophosphate synthase: BBH88_05060.
Step 3: Precursor Z <=> Molybdopterin. Precursor Z + 2 Thiocarboxy-[sulfur-carrier protein] <=> Molybdopterin + 2 Sulfur-carrier protein (R09395, EC 2.8.1.12). Catalysed by molybdopterin synthase catalytic subunit: BBH88_11760.
Step 4: Molybdopterin <=> Adenylated molybdopterin. ATP + Molybdopterin <=> Diphosphate + Adenylated molybdopterin (R09726, EC 2.7.7.75). Catalysed by molybdopterin adenylyltransferase: BBH88_05055.
Step 5: Adenylated molybdopterin <=> Molybdoenzyme molybdenum cofactor. Adenylated molybdopterin + Molybdate <=> Molybdoenzyme molybdenum cofactor + AMP + H2O (R09735, EC 2.10.1.1). Catalysed by molybdopterin molybdotransferase: BBH88_11750.

[Adenine ribonucleotide biosynthesis, IMP => ADP,ATP (module M00049, complete in this genome)]
Step 1: IMP <=> N6-(1,2-Dicarboxyethyl)-AMP. GTP + IMP + L-Aspartate <=> GDP + Orthophosphate + N6-(1,2-Dicarboxyethyl)-AMP (R01135, EC 6.3.4.4). Catalysed by adenylosuccinate synthase: BBH88_03205.
Step 2: N6-(1,2-Dicarboxyethyl)-AMP <=> AMP. N6-(1,2-Dicarboxyethyl)-AMP <=> Fumarate + AMP (R01083, EC 4.3.2.2). Catalysed by adenylosuccinate lyase: BBH88_16575.
Step 3: AMP <=> ADP. ATP + AMP <=> 2 ADP (R00127, EC 2.7.4.3). Catalysed by adenylate kinase: BBH88_02280.
Step 4: ADP <=> ATP. ATP + NDP <=> ADP + Nucleoside triphosphate (R00331, EC 2.7.4.6). Catalysed by nucleoside-diphosphate kinase: BBH88_10265.

[Polyamine biosynthesis, arginine => agmatine => putrescine => spermidine (module M00133, complete in this genome)]
Step 1: L-Arginine <=> Agmatine. L-Arginine <=> Agmatine + CO2 (R00566, EC 4.1.1.19). Catalysed by arginine decarboxylase: BBH88_08965.
Step 2: Agmatine <=> Putrescine. Agmatine + H2O <=> Putrescine + Urea (R01157, EC 3.5.3.11). Catalysed by agmatinase: BBH88_06695.
Step 3: New starting compound: S-Adenosyl-L-methionine <=> S-Adenosylmethioninamine. Reaction R00178 (BBH88_14285), as in step 2 of module M00034.
Step 4: S-Adenosylmethioninamine + Putrescine <=> Spermidine. Reaction R01920 (BBH88_06690), as in step 3 of module M00034.

[C1-unit interconversion, prokaryotes (module M00140, complete in this genome)]
Step 1: Tetrahydrofolate <=> 5,10-Methylenetetrahydrofolate. 5,10-Methylenetetrahydrofolate + Glycine + H2O <=> Tetrahydrofolate + L-Serine (R00945, EC 2.1.2.1). Catalysed by glycine hydroxymethyltransferase: BBH88_06905.
Step 2: 5,10-Methylenetetrahydrofolate <=> 5,10-Methenyltetrahydrofolate. 5,10-Methylenetetrahydrofolate + NADP+ <=> 5,10-Methenyltetrahydrofolate + NADPH (R01220, EC 1.5.1.5). Catalysed by methylenetetrahydrofolate dehydrogenase (NADP+) / methenyltetrahydrofolate cyclohydrolase: BBH88_13015.
Step 3: 5,10-Methenyltetrahydrofolate <=> 10-Formyltetrahydrofolate. 5,10-Methenyltetrahydrofolate + H2O <=> 10-Formyltetrahydrofolate + H+ (R01655, EC 3.5.4.9). Catalysed by methylenetetrahydrofolate dehydrogenase (NADP+) / methenyltetrahydrofolate cyclohydrolase: BBH88_13015.
Step 4: 10-Formyltetrahydrofolate <=> Tetrahydrofolate. Tetrahydrofolate + Formate + ATP <=> ADP + Orthophosphate + 10-Formyltetrahydrofolate (R00943, EC 6.3.4.3). Catalysed by formate--tetrahydrofolate ligase: BBH88_01340.

[Formaldehyde assimilation, ribulose monophosphate pathway (module M00345, complete in this genome)]
Step 1: D-Ribulose 5-phosphate + Formaldehyde <=> D-arabino-Hex-3-ulose 6-phosphate (R05338, EC 4.1.2.43). Catalysed by 3-hexulose-6-phosphate synthase: BBH88_04830, BBH88_17520.
Step 2: D-arabino-Hex-3-ulose 6-phosphate <=> D-Fructose 6-phosphate (R05339, EC 5.3.1.27). Catalysed by 6-phospho-3-hexuloisomerase: BBH88_04825, BBH88_17515.
Step 3: D-Fructose 6-phosphate <=> D-Fructose 1,6-bisphosphate. Reaction R00756 (BBH88_14365), as in step 3 of module M00001.
Step 4: D-Fructose 1,6-bisphosphate <=> D-Glyceraldehyde 3-phosphate. Reaction R01068 (BBH88_17220, BBH88_06840), as in step 4 of module M00001.

[Pentose phosphate pathway, non-oxidative phase, fructose-6P => ribose-5P (module M00007, complete in this genome)]
Step 1: D-Fructose 6-phosphate + D-Glyceraldehyde 3-phosphate <=> D-Erythrose 4-phosphate + D-Xylulose 5-phosphate (R01067, EC 2.2.1.1). Catalysed by transketolase: BBH88_09925.
Step 2: D-Erythrose 4-phosphate + D-Fructose 6-phosphate <=> Sedoheptulose 7-phosphate + D-Glyceraldehyde 3-phosphate. Sedoheptulose 7-phosphate + D-Glyceraldehyde 3-phosphate <=> D-Erythrose 4-phosphate + D-Fructose 6-phosphate (R08575, EC 2.2.1.2). Catalysed by transaldolase: BBH88_06845.
Step 3: Sedoheptulose 7-phosphate + D-Glyceraldehyde 3-phosphate <=> D-Ribose 5-phosphate + D-Xylulose 5-phosphate (R01641, EC 2.2.1.1). Catalysed by transketolase: BBH88_09925.
Step 4: D-Xylulose 5-phosphate <=> D-Ribulose 5-phosphate. D-Ribulose 5-phosphate <=> D-Xylulose 5-phosphate (R01529, EC 5.1.3.1). Catalysed by ribulose-phosphate 3-epimerase: BBH88_09440.
Step 5: D-Ribulose 5-phosphate <=> D-Ribose 5-phosphate. Reaction R01056. No gene is listed for this step.

[Glycine cleavage system (module M00621, complete in this genome)]
Step 1: Glycine + Lipoylprotein <=> [Protein]-S8-aminomethyldihydrolipoyllysine + CO2 (R03425, EC 1.4.4.2). Catalysed by glycine cleavage system P protein (glycine dehydrogenase) subunit 1: BBH88_13075; glycine cleavage system P protein (glycine dehydrogenase) subunit 2: BBH88_13070.
Step 2: [Protein]-S8-aminomethyldihydrolipoyllysine + Tetrahydrofolate <=> Dihydrolipoylprotein + 5,10-Methylenetetrahydrofolate + Ammonia (R04125, EC 2.1.2.10). Catalysed by glycine cleavage system T protein (aminomethyltransferase): BBH88_13080.
Step 3: Dihydrolipoylprotein <=> Lipoylprotein. Dihydrolipoylprotein + NAD+ <=> Lipoylprotein + NADH + H+ (R03815, EC 1.8.1.4). Catalysed by dihydrolipoyl dehydrogenase: BBH88_04350, BBH88_08955, BBH88_12935.
Step 4: From the substrate of step 2: Glycine + Tetrahydrofolate <=> Ammonia + 5,10-Methylenetetrahydrofolate. Glycine + Tetrahydrofolate + NAD+ <=> 5,10-Methylenetetrahydrofolate + Ammonia + CO2 + NADH + H+ (R01221, EC 1.4.1.27). Catalysed by glycine cleavage system P protein (glycine dehydrogenase) subunit 1: BBH88_13075; glycine cleavage system P protein (glycine dehydrogenase) subunit 2: BBH88_13070; dihydrolipoyl dehydrogenase: BBH88_04350, BBH88_08955, BBH88_12935; glycine cleavage system T protein (aminomethyltransferase): BBH88_13080; glycine cleavage system H protein: BBH88_15405.

[Galactose degradation, Leloir pathway, galactose => alpha-D-glucose-1P (module M00632, complete in this genome)]
Step 1: D-Galactose <=> alpha-D-Galactose (R10619, EC 5.1.3.3). Catalysed by aldose 1-epimerase: BBH88_17395.
Step 2: alpha-D-Galactose <=> alpha-D-Galactose 1-phosphate. ATP + alpha-D-Galactose <=> ADP + alpha-D-Galactose 1-phosphate (R01092, EC 2.7.1.6). Catalysed by galactokinase: BBH88_17405.
Step 3: alpha-D-Galactose 1-phosphate + UDP-glucose <=> UDP-alpha-D-galactose + D-Glucose 1-phosphate. UDP-glucose + alpha-D-Galactose 1-phosphate <=> D-Glucose 1-phosphate + UDP-alpha-D-galactose (R00955, EC 2.7.7.12). Catalysed by UDPglucose--hexose-1-phosphate uridylyltransferase: BBH88_17415.
Step 4: UDP-alpha-D-galactose <=> UDP-glucose. UDP-glucose <=> UDP-alpha-D-galactose (R00291, EC 5.1.3.2). Catalysed by UDP-glucose 4-epimerase: BBH88_07595, BBH88_17410.

[Leucine biosynthesis, 2-oxoisovalerate => 2-oxoisocaproate (module M00432, complete in this genome)]
Step 1: 3-Methyl-2-oxobutanoic acid + Acetyl-CoA <=> alpha-Isopropylmalate. alpha-Isopropylmalate + CoA <=> Acetyl-CoA + 3-Methyl-2-oxobutanoic acid + H2O (R01213, EC 2.3.3.13). Catalysed by 2-isopropylmalate synthase: BBH88_02415.
Step 2: alpha-Isopropylmalate => (2R,3S)-3-Isopropylmalate. alpha-Isopropylmalate <=> 2-Isopropylmaleate + H2O (R03968, EC 4.2.1.33). Catalysed by 3-isopropylmalate/(R)-2-methylmalate dehydratase large subunit: BBH88_02405; 3-isopropylmalate/(R)-2-methylmalate dehydratase small subunit: BBH88_02400. Then: (2R,3S)-3-Isopropylmalate <=> 2-Isopropylmaleate + H2O (R04001, EC 4.2.1.33). Catalysed by 3-isopropylmalate/(R)-2-methylmalate dehydratase large subunit: BBH88_02405; 3-isopropylmalate/(R)-2-methylmalate dehydratase small subunit: BBH88_02400.
Step 3: (2R,3S)-3-Isopropylmalate <=> 4-Methyl-2-oxopentanoate. (2R,3S)-3-Isopropylmalate + NAD+ <=> (2S)-2-Isopropyl-3-oxosuccinate + NADH + H+ (R04426, EC 1.1.1.85). Catalysed by 3-isopropylmalate dehydrogenase: BBH88_02410. Then: 4-Methyl-2-oxopentanoate + CO2 <=> (2S)-2-Isopropyl-3-oxosuccinate (R01652). Non-enzymatic.

[Fatty acid biosynthesis, initiation (module M00082, complete in this genome)]
Step 1: Acetyl-CoA <=> Malonyl-CoA. ATP + Acetyl-CoA + HCO3- <=> ADP + Orthophosphate + Malonyl-CoA (R00742, EC 6.4.1.2). Catalysed by acetyl-CoA carboxylase, biotin carboxylase subunit: BBH88_09155, BBH88_13030; acetyl-CoA carboxylase carboxyl transferase subunit alpha: BBH88_14370; acetyl-CoA carboxylase carboxyl transferase subunit beta: BBH88_14375; acetyl-CoA carboxylase biotin carboxyl carrier protein: BBH88_09160, BBH88_13035.
Step 2: Malonyl-CoA <=> Malonyl-[acyl-carrier protein]. Malonyl-CoA + Acyl-carrier protein <=> CoA + Malonyl-[acyl-carrier protein] (R01626, EC 2.3.1.39). Catalysed by [acyl-carrier-protein] S-malonyltransferase: BBH88_09490.
Step 3: From the substrate of step 1: Acetyl-CoA <=> Acetyl-[acyl-carrier protein]. Reaction R01624. No gene is listed for this step.
Step 4: Acetyl-[acyl-carrier protein] + Malonyl-[acyl-carrier protein] <=> Acetoacetyl-[acp]. Reaction R04355 (BBH88_08485), as in step 1 of module M00083.
  Alternative to steps 3-4: Acetyl-CoA + Malonyl-[acyl-carrier protein] <=> Acetoacetyl-[acp]. Acetyl-CoA + Malonyl-[acyl-carrier protein] <=> Acetoacetyl-[acp] + CoA + CO2 (R10707, EC 2.3.1.180). Catalysed by 3-oxoacyl-[acyl-carrier-protein] synthase III: BBH88_08480, BBH88_11640.

[Glycogen biosynthesis, glucose-1P => glycogen/starch (module M00854, complete in this genome)]
Step 1: D-Glucose 1-phosphate <=> UDP-glucose. UTP + D-Glucose 1-phosphate <=> Diphosphate + UDP-glucose (R00289, EC 2.7.7.9). Catalysed by UTP--glucose-1-phosphate uridylyltransferase: BBH88_07555, BBH88_07695.
Step 2: UDP-glucose <=> Amylose. Reaction R00292. No gene is listed for this step.
Step 3: From the substrate of step 1: D-Glucose 1-phosphate <=> ADP-glucose. ATP + D-Glucose 1-phosphate <=> Diphosphate + ADP-glucose (R00948, EC 2.7.7.27). Catalysed by glucose-1-phosphate adenylyltransferase: BBH88_01240, BBH88_01245.
Step 4: ADP-glucose <=> Amylose. ADP-glucose + Amylose <=> ADP + Amylose (R02421, EC 2.4.1.21). Catalysed by starch synthase: BBH88_01235.
Step 5: Amylose <=> Starch (R02110, EC 2.4.1.18). Catalysed by 1,4-alpha-glucan branching enzyme: BBH88_01250.

[Proline metabolism (module M00972, complete in this genome)]
Step 1: L-Ornithine <=> L-Glutamate 5-semialdehyde. L-Ornithine + 2-Oxoglutarate <=> L-Glutamate 5-semialdehyde + L-Glutamate (R00667, EC 2.6.1.13). Catalysed by ornithine--oxo-acid transaminase: BBH88_15150.
Step 2: L-Glutamate 5-semialdehyde <=> (S)-1-Pyrroline-5-carboxylate. L-Glutamate 5-semialdehyde <=> (S)-1-Pyrroline-5-carboxylate + H2O (R03314). Non-enzymatic.
Step 3: (S)-1-Pyrroline-5-carboxylate <=> L-Proline. L-Proline + NAD+ <=> (S)-1-Pyrroline-5-carboxylate + NADH + H+ (R01248, EC 1.5.1.2). Catalysed by pyrroline-5-carboxylate reductase: BBH88_12860. Alternatively: L-Proline + NADP+ <=> (S)-1-Pyrroline-5-carboxylate + NADPH + H+ (R01251, EC 1.5.1.2). Catalysed by pyrroline-5-carboxylate reductase: BBH88_12860.
Step 4: L-Proline <=> (S)-1-Pyrroline-5-carboxylate. L-Proline + Quinone <=> (S)-1-Pyrroline-5-carboxylate + Hydroquinone (R01253, EC 1.5.5.2). Catalysed by proline dehydrogenase: BBH88_01285, BBH88_11705.

[Thiamine salvage pathway, HMP/HET => TMP (module M00899, complete in this genome)]
Step 1: 5-(2-Hydroxyethyl)-4-methylthiazole <=> 4-Methyl-5-(2-phosphooxyethyl)thiazole. ATP + 5-(2-Hydroxyethyl)-4-methylthiazole <=> ADP + 4-Methyl-5-(2-phosphooxyethyl)thiazole (R04448, EC 2.7.1.50). Catalysed by hydroxyethylthiazole kinase: BBH88_05215.
Step 2: New starting compound: 4-Amino-5-hydroxymethyl-2-methylpyrimidine <=> 4-Amino-2-methyl-5-(phosphooxymethyl)pyrimidine. ATP + 4-Amino-5-hydroxymethyl-2-methylpyrimidine <=> ADP + 4-Amino-2-methyl-5-(phosphooxymethyl)pyrimidine (R03471, EC 2.7.1.49). Catalysed by hydroxymethylpyrimidine/phosphomethylpyrimidine kinase: BBH88_05220.
Step 3: 4-Amino-2-methyl-5-(phosphooxymethyl)pyrimidine <=> 4-Amino-5-hydroxymethyl-2-methylpyrimidine diphosphate. ATP + 4-Amino-2-methyl-5-(phosphooxymethyl)pyrimidine <=> ADP + 4-Amino-5-hydroxymethyl-2-methylpyrimidine diphosphate (R04509, EC 2.7.4.7). Catalysed by hydroxymethylpyrimidine/phosphomethylpyrimidine kinase: BBH88_05220.
Step 4: 4-Amino-5-hydroxymethyl-2-methylpyrimidine diphosphate + 4-Methyl-5-(2-phosphooxyethyl)thiazole <=> Thiamin monophosphate. 4-Amino-5-hydroxymethyl-2-methylpyrimidine diphosphate + 4-Methyl-5-(2-phosphooxyethyl)thiazole <=> Diphosphate + Thiamin monophosphate (R03223, EC 2.5.1.3). Catalysed by thiamine-phosphate pyrophosphorylase: BBH88_05225.

[C10-C20 isoprenoid biosynthesis, bacteria (module M00364, complete in this genome)]
Step 1: Dimethylallyl diphosphate + Isopentenyl diphosphate <=> Geranyl diphosphate. Dimethylallyl diphosphate + Isopentenyl diphosphate <=> Diphosphate + Geranyl diphosphate (R01658, EC 2.5.1.1). Catalysed by geranylgeranyl diphosphate synthase, type II: BBH88_13000.
Step 2: Geranyl diphosphate + Isopentenyl diphosphate <=> trans,trans-Farnesyl diphosphate. Geranyl diphosphate + Isopentenyl diphosphate <=> Diphosphate + trans,trans-Farnesyl diphosphate (R02003, EC 2.5.1.10). Catalysed by geranylgeranyl diphosphate synthase, type II: BBH88_13000.
Step 3: trans,trans-Farnesyl diphosphate + Isopentenyl diphosphate <=> Geranylgeranyl diphosphate. trans,trans-Farnesyl diphosphate + Isopentenyl diphosphate <=> Diphosphate + Geranylgeranyl diphosphate (R02061, EC 2.5.1.29). Catalysed by geranylgeranyl diphosphate synthase, type II: BBH88_13000.

[Proline biosynthesis, glutamate => proline (module M00015, complete in this genome)]
Step 1: L-Glutamate <=> L-Glutamyl 5-phosphate. ATP + L-Glutamate <=> ADP + L-Glutamyl 5-phosphate (R00239, EC 2.7.2.11). Catalysed by glutamate 5-kinase: BBH88_03540, BBH88_07410.
Step 2: L-Glutamyl 5-phosphate <=> L-Glutamate 5-semialdehyde. L-Glutamate 5-semialdehyde + Orthophosphate + NADP+ <=> L-Glutamyl 5-phosphate + NADPH + H+ (R03313, EC 1.2.1.41). Catalysed by glutamate-5-semialdehyde dehydrogenase: BBH88_03545, BBH88_07415.
Step 3: L-Glutamate 5-semialdehyde <=> (S)-1-Pyrroline-5-carboxylate. L-Glutamate 5-semialdehyde <=> (S)-1-Pyrroline-5-carboxylate + H2O (R03314). Non-enzymatic.
Step 4: (S)-1-Pyrroline-5-carboxylate <=> L-Proline. Reaction R01251 (BBH88_12860), as in step 3 of module M00972.

[Betaine biosynthesis, choline => betaine (module M00555, complete in this genome)]
Step 1: Choline <=> Betaine aldehyde. Choline + Acceptor <=> Betaine aldehyde + Reduced acceptor (R01025, EC 1.1.99.1). Catalysed by choline dehydrogenase: BBH88_18340.
Step 2: Betaine aldehyde <=> Betaine. Betaine aldehyde + NAD+ + H2O <=> Betaine + NADH + 2 H+ (R02565, EC 1.2.1.8). Catalysed by betaine-aldehyde dehydrogenase: BBH88_18345. Alternatively: Betaine aldehyde + NADP+ + H2O <=> Betaine + NADPH + 2 H+ (R02566, EC 1.2.1.8). Catalysed by betaine-aldehyde dehydrogenase: BBH88_18345.

[Phosphatidylethanolamine (PE) biosynthesis, PA => PS => PE (module M00093, complete in this genome)]
Step 1: Phosphatidate <=> CDP-diacylglycerol. CTP + Phosphatidate <=> Diphosphate + CDP-diacylglycerol (R01799, EC 2.7.7.41). Catalysed by phosphatidate cytidylyltransferase: BBH88_09640.
Step 2: CDP-diacylglycerol <=> Phosphatidylserine. CDP-diacylglycerol + L-Serine <=> CMP + Phosphatidylserine (R01800, EC 2.7.8.8). Catalysed by CDP-diacylglycerol---serine O-phosphatidyltransferase: BBH88_13630.
Step 3: Phosphatidylserine <=> Phosphatidylethanolamine. Phosphatidylserine <=> Phosphatidylethanolamine + CO2 (R02055, EC 4.1.1.65). Catalysed by phosphatidylserine decarboxylase: BBH88_13625.

[Arginine biosynthesis, ornithine => arginine (module M00844, complete in this genome)]
Step 1: Carbamoyl phosphate + L-Ornithine <=> L-Citrulline. Carbamoyl phosphate + L-Ornithine <=> Orthophosphate + L-Citrulline (R01398, EC 2.1.3.3). Catalysed by ornithine carbamoyltransferase: BBH88_02775.
Step 2: L-Citrulline + L-Aspartate <=> N-(L-Arginino)succinate. ATP + L-Citrulline + L-Aspartate <=> AMP + Diphosphate + N-(L-Arginino)succinate (R01954, EC 6.3.4.5). Catalysed by argininosuccinate synthase: BBH88_12845.
Step 3: N-(L-Arginino)succinate <=> L-Arginine + Fumarate. N-(L-Arginino)succinate <=> Fumarate + L-Arginine (R01086, EC 4.3.2.1). Catalysed by argininosuccinate lyase: BBH88_12840.

[Lipoic acid biosynthesis, animals and bacteria, octanoyl-ACP => dihydrolipoyl-H => dihydrolipoyl-E2 (module M00883, complete in this genome)]
Step 1: Octanoyl-[acp] <=> [Glycine cleavage system H]-N6-octanoyl-L-lysine. Octanoyl-[acp] + Glycine cleavage system H <=> [Glycine cleavage system H]-N6-octanoyl-L-lysine + Acyl-carrier protein (R12428, EC 2.3.1.181). Catalysed by lipoyl(octanoyl) transferase: BBH88_13060.
Step 2: [Glycine cleavage system H]-N6-octanoyl-L-lysine <=> Dihydrolipoylprotein. [Glycine cleavage system H]-N6-octanoyl-L-lysine + [Fe-S] cluster scaffold protein carrying a [4Fe-4S]2+ cluster + 2 S-Adenosyl-L-methionine + 2 Reduced [2Fe-2S] ferredoxin + 8 H+ <=> Dihydrolipoylprotein + [Fe-S] cluster scaffold protein + 2 Hydrogen sulfide + 4 Fe2+ + 2 L-Methionine + 2 5'-Deoxyadenosine + 2 Oxidized [2Fe-2S] ferredoxin (R12424, EC 2.8.1.8). Catalysed by lipoyl synthase: BBH88_15300.
Step 3: Dihydrolipoylprotein <=> Enzyme N6-(dihydrolipoyl)lysine. Dihydrolipoylprotein + Lipoyl-carrier protein E2 <=> Glycine cleavage system H + Enzyme N6-(dihydrolipoyl)lysine (R12432, EC 2.3.1.204). Catalysed by lipoyl-[GcvH]:protein N-lipoyltransferase: BBH88_06665.

[Staphylopine biosynthesis, L-histidine => staphylopine (module M00949, complete in this genome)]
Step 1: L-Histidine <=> D-Histidine (R12313, EC 5.1.1.24). Catalysed by histidine racemase: BBH88_13395.
Step 2: D-Histidine <=> (2S)-2-Amino-4-{[(1R)-1-carboxy-2-(1H-imidazol-4-yl)ethyl]amino}butanoate. S-Adenosyl-L-methionine + D-Histidine <=> (2S)-2-Amino-4-{[(1R)-1-carboxy-2-(1H-imidazol-4-yl)ethyl]amino}butanoate + 5'-Methylthioadenosine (R12341, EC 2.5.1.152). Catalysed by histidine 2-aminobutanoyltransferase: BBH88_13390.
Step 3: (2S)-2-Amino-4-{[(1R)-1-carboxy-2-(1H-imidazol-4-yl)ethyl]amino}butanoate <=> Staphylopine. Staphylopine + NADP+ + H2O <=> (2S)-2-Amino-4-{[(1R)-1-carboxy-2-(1H-imidazol-4-yl)ethyl]amino}butanoate + Pyruvate + NADPH + H+ (R12237, EC 1.5.1.52). Catalysed by staphylopine/pseudopaline/yersinopine dehydrogenase: BBH88_13385.

[GDP-L-Fuc biosynthesis, GDP-Man => GDP-L-Fuc (module M01016, complete in this genome)]
Step 1: GDP-mannose <=> GDP-4-dehydro-6-deoxy-D-mannose. GDP-mannose <=> GDP-4-dehydro-6-deoxy-D-mannose + H2O (R00888, EC 4.2.1.47). Catalysed by GDPmannose 4,6-dehydratase: BBH88_07660.
Step 2: GDP-4-dehydro-6-deoxy-D-mannose <=> GDP-L-fucose. GDP-L-fucose + NADP+ <=> GDP-4-dehydro-6-deoxy-D-mannose + NADPH + H+ (R05692, EC 1.1.1.271). Catalysed by GDP-L-fucose synthase: BBH88_07655.

[UDP-GlcA/GalA biosynthesis, UDP-Glc => UDP-GlcA => UDP-GalA (module M00999, complete in this genome)]
Step 1: UDP-glucose <=> UDP-glucuronate. UDP-glucose + H2O + 2 NAD+ <=> UDP-glucuronate + 2 NADH + 2 H+ (R00286, EC 1.1.1.22). Catalysed by UDPglucose 6-dehydrogenase: BBH88_07700.
Step 2: UDP-glucuronate <=> UDP-D-galacturonate (R01385, EC 5.1.3.6). Catalysed by UDP-glucuronate 4-epimerase: BBH88_07265.

[Heme biosynthesis, plants and bacteria, glutamate => heme (module M00121, partly present)]
Step 1: L-Glutamate <=> L-Glutamyl-tRNA(Glu). tRNA(Glu) + L-Glutamate + ATP <=> L-Glutamyl-tRNA(Glu) + Diphosphate + AMP (R05578, EC 6.1.1.24). Catalysed by nondiscriminating glutamyl-tRNA synthetase: BBH88_02540.
Step 2: L-Glutamyl-tRNA(Glu) <=> (S)-4-Amino-5-oxopentanoate. Reaction R04109 (BBH88_14020), as in step 1 of module M00926.
Step 3: (S)-4-Amino-5-oxopentanoate <=> 5-Aminolevulinate. Reaction R02272 (BBH88_13995, BBH88_16210), as in step 2 of module M00926.
Step 4: 5-Aminolevulinate <=> Porphobilinogen. Reaction R00036 (BBH88_14000), as in step 3 of module M00926.
Step 5: Porphobilinogen <=> Hydroxymethylbilane. Reaction R00084 (BBH88_14010), as in step 4 of module M00926.
Step 6: Hydroxymethylbilane <=> Uroporphyrinogen III. Reaction R03165 (BBH88_14005), as in step 5 of module M00926.
Step 7: Uroporphyrinogen III <=> Coproporphyrinogen III. Reaction R03197 (BBH88_15770), as in step 6 of module M00926.
Step 8: Coproporphyrinogen III <=> Protoporphyrinogen IX. Coproporphyrinogen III + 2 S-Adenosyl-L-methionine <=> Protoporphyrinogen IX + 2 CO2 + 2 L-Methionine + 2 5'-Deoxyadenosine (R06895, EC 1.3.98.3). Catalysed by oxygen-independent coproporphyrinogen III oxidase: BBH88_13550.
Step 9: Protoporphyrinogen IX <=> Protoporphyrin. Protoporphyrinogen IX + 3 Oxygen <=> Protoporphyrin + 3 Hydrogen peroxide (R03222, EC 1.3.3.4). Catalysed by protoporphyrinogen/coproporphyrinogen III oxidase: BBH88_01370, BBH88_15760.
Step 10: Protoporphyrin <=> Heme. Protoporphyrin + Fe2+ <=> Heme + 2 H+ (R00310, EC 4.98.1.1). Catalysed by protoporphyrin/coproporphyrin ferrochelatase: BBH88_15765.

[Pentose phosphate pathway (Pentose phosphate cycle) (module M00004, partly present)]
Step 1: beta-D-Glucose 6-phosphate <=> D-Glucono-1,5-lactone 6-phosphate. Reaction R02736 or R10907. No gene is listed for this step.
Step 2: D-Glucono-1,5-lactone 6-phosphate <=> 6-Phospho-D-gluconate. D-Glucono-1,5-lactone 6-phosphate + H2O <=> 6-Phospho-D-gluconate (R02035, EC 3.1.1.31). Catalysed by 6-phosphogluconolactonase: BBH88_01265.
Step 3: 6-Phospho-D-gluconate <=> D-Ribulose 5-phosphate. 6-Phospho-D-gluconate + NADP+ <=> D-Ribulose 5-phosphate + CO2 + NADPH + H+ (R01528, EC 1.1.1.44). Catalysed by 6-phosphogluconate dehydrogenase: BBH88_03705, BBH88_12295. Alternatively: 6-Phospho-D-gluconate + NAD+ <=> D-Ribulose 5-phosphate + CO2 + NADH + H+ (R10221, EC 1.1.1.343). Catalysed by 6-phosphogluconate dehydrogenase: BBH88_03705, BBH88_12295.
Step 4: D-Ribulose 5-phosphate <=> D-Xylulose 5-phosphate. Reaction R01529 (BBH88_09440), as in step 4 of module M00007.
Step 5: From the product of step 3: D-Ribulose 5-phosphate <=> D-Ribose 5-phosphate. Reaction R01056. No gene is listed for this step.
Step 6: D-Ribose 5-phosphate + D-Xylulose 5-phosphate <=> Sedoheptulose 7-phosphate + D-Glyceraldehyde 3-phosphate. Reaction R01641 (BBH88_09925), as in step 3 of module M00007.
Step 7: Sedoheptulose 7-phosphate + D-Glyceraldehyde 3-phosphate <=> D-Erythrose 4-phosphate + D-Fructose 6-phosphate. Reaction R08575 (BBH88_06845), as in step 2 of module M00007.
Step 8: D-Erythrose 4-phosphate + D-Xylulose 5-phosphate <=> D-Fructose 6-phosphate + D-Glyceraldehyde 3-phosphate. Reaction R01067 (BBH88_09925), as in step 1 of module M00007.
Step 9: D-Fructose 6-phosphate <=> alpha-D-Glucose 6-phosphate. Reaction R13199 (BBH88_16780), as in step 2 of module M00001.
Step 10: alpha-D-Glucose 6-phosphate <=> beta-D-Glucose 6-phosphate (R02739, EC 5.3.1.9). Catalysed by glucose-6-phosphate isomerase: BBH88_16780.

[Cobalamin biosynthesis, cobyrinate a,c-diamide => cobalamin (module M00122, partly present)]
Step 1: Cob(II)yrinate a,c diamide <=> Adenosyl cobyrinate a,c diamide. 2 ATP + 2 Cob(II)yrinate a,c diamide + [Reduced NADPH---hemoprotein reductase] <=> 2 Triphosphate + 2 Adenosyl cobyrinate a,c diamide + [Oxidized NADPH---hemoprotein reductase] (R12184, EC 2.5.1.17). Catalysed by cob(I)alamin adenosyltransferase: BBH88_06770, BBH88_11935, BBH88_16195.
Step 2: Adenosyl cobyrinate a,c diamide <=> Adenosyl cobyrinate hexaamide. Adenosyl cobyrinate a,c diamide + 4 L-Glutamine + 4 ATP + 4 H2O <=> Adenosyl cobyrinate hexaamide + 4 L-Glutamate + 4 Orthophosphate + 4 ADP (R05225, EC 6.3.5.10). Catalysed by adenosylcobyric acid synthase: BBH88_06750.
Step 3: Adenosyl cobyrinate hexaamide <=> Adenosyl cobinamide. ATP + Adenosyl cobyrinate hexaamide + (R)-1-Aminopropan-2-ol <=> ADP + Orthophosphate + Adenosyl cobinamide (R07302, EC 6.3.1.10). Catalysed by adenosylcobinamide-phosphate synthase: BBH88_06735.
Step 4: Adenosyl cobinamide <=> Adenosyl cobinamide phosphate. Adenosyl cobinamide + ATP <=> Adenosyl cobinamide phosphate + ADP (R05221, EC 2.7.1.156). Catalysed by adenosylcobinamide kinase / adenosylcobinamide-phosphate guanylyltransferase: BBH88_06745, BBH88_06765. Alternatively: Adenosyl cobinamide + GTP <=> Adenosyl cobinamide phosphate + GDP (R06558, EC 2.7.1.156). Catalysed by adenosylcobinamide kinase / adenosylcobinamide-phosphate guanylyltransferase: BBH88_06745, BBH88_06765.
  Alternative to steps 3-4: Adenosyl cobyrinate hexaamide <=> Adenosyl cobinamide phosphate. Adenosyl cobyrinate hexaamide + D-1-Aminopropan-2-ol O-phosphate + ATP <=> Adenosyl cobinamide phosphate + ADP + Orthophosphate (R06529, EC 6.3.1.10). Catalysed by adenosylcobinamide-phosphate synthase: BBH88_06735.
Step 5: Adenosyl cobinamide phosphate <=> Adenosine-GDP-cobinamide. Adenosyl cobinamide phosphate + GTP <=> Adenosine-GDP-cobinamide + Diphosphate (R05222, EC 2.7.7.62). Catalysed by adenosylcobinamide kinase / adenosylcobinamide-phosphate guanylyltransferase: BBH88_06745, BBH88_06765.
Step 6: New starting compound: Dimethylbenzimidazole <=> N1-(5-Phospho-alpha-D-ribosyl)-5,6-dimethylbenzimidazole. Reaction R04148. No gene is listed for this step.
Step 7: N1-(5-Phospho-alpha-D-ribosyl)-5,6-dimethylbenzimidazole <=> alpha-Ribazole. N1-(5-Phospho-alpha-D-ribosyl)-5,6-dimethylbenzimidazole + H2O <=> alpha-Ribazole + Orthophosphate (R04594, EC 3.1.3.73). Catalysed by alpha-ribazole phosphatase: BBH88_06760.
Step 8: Adenosine-GDP-cobinamide + alpha-Ribazole <=> Cobamide coenzyme. Cobamide coenzyme + GMP <=> Adenosine-GDP-cobinamide + alpha-Ribazole (R05223, EC 2.7.8.26). Catalysed by adenosylcobinamide-GDP ribazoletransferase: BBH88_06755.

[Riboflavin biosynthesis, plants and bacteria, GTP => riboflavin/FMN/FAD (module M00125, partly present)]
Step 1: GTP <=> 2,5-Diamino-6-(5-phospho-D-ribosylamino)pyrimidin-4(3H)-one. GTP + 4 H2O <=> Formate + 2,5-Diamino-6-(5-phospho-D-ribosylamino)pyrimidin-4(3H)-one + 2 Orthophosphate (R00425, EC 3.5.4.25). Catalysed by GTP cyclohydrolase II: BBH88_01470.
Step 2: 2,5-Diamino-6-(5-phospho-D-ribosylamino)pyrimidin-4(3H)-one <=> 5-Amino-6-(5'-phosphoribosylamino)uracil. 2,5-Diamino-6-(5-phospho-D-ribosylamino)pyrimidin-4(3H)-one + H2O <=> 5-Amino-6-(5'-phosphoribosylamino)uracil + Ammonia (R03459, EC 3.5.4.26). Catalysed by diaminohydroxyphosphoribosylaminopyrimidine deaminase / 5-amino-6-(5-phosphoribosylamino)uracil reductase: BBH88_01475.
Step 3: 5-Amino-6-(5'-phosphoribosylamino)uracil <=> 5-Amino-6-(5'-phospho-D-ribitylamino)uracil. 5-Amino-6-(5'-phospho-D-ribitylamino)uracil + NADP+ <=> 5-Amino-6-(5'-phosphoribosylamino)uracil + NADPH + H+ (R03458, EC 1.1.1.193). Catalysed by diaminohydroxyphosphoribosylaminopyrimidine deaminase / 5-amino-6-(5-phosphoribosylamino)uracil reductase: BBH88_01475.
Step 4: 5-Amino-6-(5'-phospho-D-ribitylamino)uracil <=> 5-Amino-6-(1-D-ribitylamino)uracil. 5-Amino-6-(5'-phospho-D-ribitylamino)uracil + H2O <=> 5-Amino-6-(1-D-ribitylamino)uracil + Orthophosphate (R07280, EC 3.1.3.104). Catalysed by 5-amino-6-(5-phospho-D-ribitylamino)uracil phosphatase: BBH88_08455.
Step 5: New starting compound: D-Ribulose 5-phosphate <=> L-3,4-Dihydroxybutan-2-one 4-phosphate. Reaction R07281. No gene is listed for this step.
Step 6: 5-Amino-6-(1-D-ribitylamino)uracil + L-3,4-Dihydroxybutan-2-one 4-phosphate <=> 6,7-Dimethyl-8-(D-ribityl)lumazine. 5-Amino-6-(1-D-ribitylamino)uracil + L-3,4-Dihydroxybutan-2-one 4-phosphate <=> 6,7-Dimethyl-8-(D-ribityl)lumazine + 2 H2O + Orthophosphate (R04457, EC 2.5.1.78). Catalysed by 6,7-dimethyl-8-ribityllumazine synthase: BBH88_05715.
